Histidine metabolism in Homo sapiens
Subsystem of blankName (saracardoso/Metabolic_Models), a genome-scale metabolic model of Homo sapiens. It holds 15 reactions and 45 genes.

1. MAR04658, EC 2.1.2.5
   5-formiminotetrahydrofolate + glutamate → H+ + N-formimino-L-glutamate + THF  (cytosol)
   Genes: FTCD
   Evidence: PMID 10773664, 13672973, 14697341, 15272307, 7050870, 9677387
   KEGG R02287; MetaNetX MNXR100281 Closed in the default model.

2. Formation of homocarnosine (MAR04606), EC 6.3.2.11
   4-aminobutyrate + ATP + histidine → AMP + H+ + homocarnosine + PPi  (cytosol)
   Genes: CARNS1
   Evidence: PMID 448355, 487087
   KEGG R01991; MetaNetX MNXR105344 Closed in the default model.

3. Hydrolysis of homocarnosine (MAR04607), EC 3.4.13.18, 3.4.13.20
   H2O + homocarnosine → 4-aminobutyrate + histidine  (cytosol)
   Genes: CNDP2 or CNDP1
   Evidence: PMID 2334521, 4026801
   KEGG R01992; MetaNetX MNXR95133 Closed in the default model.

4. MAR04428, EC 4.1.1.22, 4.1.1.28
   H+ + histidine → CO2 + histamine  (cytosol)
   Genes: DDC or HDC
   Evidence: PMID 11513473, 6778871
   KEGG R01167; MetaNetX MNXR100581

5. MAR04429, EC 2.1.1.8
   histamine + SAM → H+ + N-methylhistamine + SAH  (cytosol)
   Genes: HNMT
   Rhea 19302, 19301; KEGG R02155; MetaNetX MNXR104271

6. MAR04430, EC 1.4.3.4
   H2O + N-methylhistamine + O2 → H+ + H2O2 + methylimidazole-acetaldehyde + NH3  (cytosol)
   Genes: AOC1 or MAOB or AOC3 or AOC2 or MAOA
   KEGG R04674; MetaNetX MNXR101554, MNXR109037

7. MAR04431, EC 1.2.1.5
   H2O + methylimidazole-acetaldehyde + NAD+ → 2 H+ + methylimidazoleacetic acid + NADH  (cytosol)
   Genes: ALDH3B1 or ALDH3A1 or ALDH3B2 or ALDH1A3
   KEGG R04996; MetaNetX MNXR101326, MNXR109276

8. MAR08783, EC 1.4.3.6, 1.4.3.21, 1.4.3.22
   H2O + histamine + O2 → H+ + H2O2 + imidazole-4-acetaldehyde + NH3  (cytosol)
   Genes: AOC1 or AOC3 or AOC2
   KEGG R02150; MetaNetX MNXR95850

9. MAR08784, EC 1.2.1.3
   H2O + imidazole-4-acetaldehyde + NAD+ → 2 H+ + imidazole-4-acetate + NADH  (cytosol)
   Genes: ALDH3A2 or ALDH2 or ALDH1B1 or ALDH9A1 or ALDH7A1
   Rhea 31060, 31059; KEGG R04065; MetaNetX MNXR95745

10. MAR04437, EC 4.3.1.3
   histidine → H+ + NH3 + urocanate  (cytosol)
   Genes: HAL
   Evidence: PMID 9432011
   Rhea 21233, 21232; KEGG R01168; MetaNetX MNXR100639

11. MAR04712, EC 4.2.1.49
   H2O + urocanate → 4-imidazolone-5-propanoate  (cytosol)
   Genes: UROC1
   Evidence: PMID 14702039
   KEGG R02914; MetaNetX MNXR105150 Closed in the default model.

12. MAR04660, EC 3.5.2.7
   4-imidazolone-5-propanoate + H2O → H+ + N-formimino-L-glutamate  (cytosol)
   Genes: AMDHD1
   Evidence: PMID 13739526, 13914653
   KEGG R02288; MetaNetX MNXR100896 Closed in the default model.

13. Formation of Methyl-Histidine (MAR09939), EC 2.1.1.-
   histidine + SAM ⇌ H+ + SAH + 3-Methylhistidine  (cytosol)
   Evidence: PMID 21962087

14. MAR05338, EC 2.3.1.199
   acetyl-CoA + S-[2-carboxy-1-(1H-imidazol-4-yl)ethyl]-L-cysteine → CoA + H+ + N-acetyl-S-[2-carboxy-1-(1H-imidazol-4-yl)ethyl]-L-cysteine  (cytosol)
   Genes: ELOVL5 or ELOVL1 or ELOVL4 or ELOVL3 or ELOVL7 or ELOVL6 or ELOVL2
   Evidence: PMID 8898873, 11669511
   MetaNetX MNXR103988 Closed in the default model.

15. MAR05339, EC 3.5.1.-
   H2O + N-acetyl-S-[2-carboxy-1-(1H-imidazol-4-yl)ethyl]-L-cysteine → acetate + S-[2-carboxy-1-(1H-imidazol-4-yl)ethyl]-L-cysteine  (cytosol)
   Genes: SIRT2 or SIRT6 or ACER3 or SIRT1 or SIRT5 or OARD1 or ACY3 or MACROD1 or NAAA or SIRT3 or NTAQ1 or NTAN1 or MACROD2 or SIRT7
   Evidence: PMID 11669511, 8898873 Closed in the default model.